Methionine Metabolism in Acinetobacter guillouiae NIPH 991
Subsystem of EMBL GEMs Acinetobacter guillouiae NIPH 991, a genome-scale metabolic model of Acinetobacter guillouiae NIPH 991. It holds 16 reactions and 18 genes.
The model file names no subsystems; reactions are grouped by the subsystem or pathway that their identifiers have in BiGG, VMH, KEGG or MetaCyc, so a group may be only a fragment of its pathway.

1. Homoserine O trans acetylase (HSERTA), EC 2.3.1.31
   Acetyl-CoA + L-Homoserine <=> CoA + O Acetyl L homoserine  (cytosol)
   Genes: WP_004818889.1 and metX

2. O acetylhomoserine  thiol  lyase (AHSERL2), EC 2.5.1.49
   Hydrogen sulfide + O Acetyl L homoserine => Acetate + H+ + L-Homocysteine  (cytosol)
   Genes: WP_004816574.1

3. Adenosylhomocysteinase (AHCi), EC 3.3.1.1
   S-Adenosyl-L-homocysteine + H2O <=> Adenosine + L-Homocysteine  (cytosol)
   Genes: WP_004823092.1

4. Cystathionine beta synthase (CYSTS), EC 4.2.1.22
   L-Homocysteine + L-Serine => L-Cystathionine + H2O  (cytosol)
   Genes: WP_004820582.1

5. Cystathionine b-lyase (CYSTL), EC 4.4.1.8
   L-Cystathionine + H2O => L-Homocysteine + Ammonium + Pyruvate  (cytosol)
   Genes: WP_004818253.1 or WP_004821507.1

6. Homocysteine Methyltransferase (HCYSMT2), EC 2.1.1.10
   L-Homocysteine + S-Methyl-L-methionine => H+ + 2 L-Methionine  (cytosol)

7. Methionine adenosyltransferase (METAT), EC 2.5.1.6
   ATP + H2O + L-Methionine => S-Adenosyl-L-methionine + Phosphate + Diphosphate  (cytosol)
   Genes: metK

8. Cytosine 5 methyltransferase (CYTOM), EC 2.1.1.37
   S-Adenosyl-L-methionine + Cytosine <=> S-Adenosyl-L-homocysteine + H+ + 5-Methylcytosine  (cytosol)
   Genes: WP_004820845.1

9. S-adenosylhomocysteine nucleosidase (AHCYSNS), EC 3.2.2.9
   S-Adenosyl-L-homocysteine + H2O => Adenine + S-Ribosyl-L-homocysteine  (cytosol)
   Genes: WP_004817722.1 or WP_004823597.1

10. Methionine g lyase (METGL), EC 4.4.1.11
   H2O + L-Methionine => 2-Oxobutanoate + Ammonium + Methanethiol  (cytosol)
   Genes: AS4_RS12475

11. Methionine oxidation (spontaneous) (METOX1s)
   Hydrogen peroxide + L-Methionine => H2O + L-Methionine Sulfoxide  (cytosol)
   Genes: none (spontaneous)

12. L-methionine-S-oxide reductase (METSOXR1), EC 1.8.4.14
   L-Methionine Sulfoxide + Reduced thioredoxin => H2O + L-Methionine + Oxidized thioredoxin  (cytosol)
   Genes: WP_004818830.1 or (trxA and WP_004818830.1) or (WP_004818830.1 and WP_004818833.1) or (WP_004818830.1 and WP_004821958.1)

13. Methionine oxidation 2 (spontaneous) (METOX2s)
   Hydrogen peroxide + L-Methionine => H2O + L-methionine-R-sulfoxide  (cytosol)
   Genes: none (spontaneous)

14. L-methionine-R-sulfoxide reductase (METSOXR2), EC 1.8.4.14
   L-methionine-R-sulfoxide + Reduced thioredoxin => H2O + L-Methionine + Oxidized thioredoxin  (cytosol)
   Genes: WP_004821128.1 or (trxA and WP_004821128.1) or (WP_004818833.1 and WP_004821128.1) or (WP_004821128.1 and WP_004821958.1)

15. Methionine synthase (METS), EC 2.1.1.13
   5-Methyltetrahydrofolate + L-Homocysteine => H+ + L-Methionine + 5,6,7,8-Tetrahydrofolate  (cytosol)
   Genes: WP_004819356.1

16. METS (METS_1), EC 2.1.1.13
   5-Methyltetrahydrofolate + L-Homocysteine => L-Methionine + 5,6,7,8-Tetrahydrofolate  (cytosol)
   Genes: WP_004819356.1

Genes: WP_004823092.1, WP_004817722.1, WP_004823597.1, WP_004816574.1, WP_004818253.1, WP_004821507.1, WP_004820582.1, WP_004820845.1, WP_004818889.1, metX, metK, AS4_RS12475, WP_004819356.1, WP_004818830.1, trxA, WP_004818833.1, WP_004821958.1, WP_004821128.1